Glutathione metabolism - Francisella philomiragia GA01-2801
KEGG pathway fpj00480
Organism: Francisella philomiragia GA01-2801 (Prokaryotes > Bacteria > other Gammaproteobacteria > Francisella)
Genes are placed on KEGG's reference pathway by orthology. The organism may not use every step.
Class: Metabolism > Metabolism of other amino acids

Glutathione biosynthesis, glutamate => glutathione (module M00118, complete in this genome)
Step 1: L-Glutamate => gamma-L-Glutamyl-L-cysteine. ATP + L-Glutamate + L-Cysteine <=> ADP + Orthophosphate + gamma-L-Glutamyl-L-cysteine (R00894, EC 6.3.2.2). Catalysed by glutamate---cysteine ligase: gshA (LA02_155).
Step 2: gamma-L-Glutamyl-L-cysteine => Glutathione. ATP + gamma-L-Glutamyl-L-cysteine + Glycine <=> ADP + Orthophosphate + Glutathione (R00497, EC 6.3.2.3). Catalysed by glutathione synthase: gshB (LA02_1511).

Further reactions
5-Oxoproline => L-Glutamate. ATP + 5-Oxoproline + 2 H2O <=> ADP + Orthophosphate + L-Glutamate (R00251, EC 3.5.2.9). Catalysed by 5-oxoprolinase (ATP-hydrolysing) subunit B: LA02_531.
NADPH + Glutathione disulfide => NADP+ + Glutathione. 2 Glutathione + NADP+ <=> Glutathione disulfide + NADPH + H+ (R00115, EC 1.8.1.7). Catalysed by glutathione reductase (NADPH): gor (LA02_1475).
Glutathione => Glutathione disulfide. Hydrogen peroxide + 2 Glutathione <=> Glutathione disulfide + 2 H2O (R00274, EC 1.11.1.9). Catalysed by glutathione peroxidase: LA02_1341.
Glutathione => Cys-Gly + L-Glutamate. Glutathione + H2O <=> Cys-Gly + L-Glutamate (R00494, EC 3.4.19.13). Catalysed by gamma-glutamyltranspeptidase / glutathione hydrolase: ggt (LA02_1546).
Cys-Gly => Glycine + L-Cysteine. Cys-Gly + H2O <=> L-Cysteine + Glycine (R00899, EC 3.4.11.1, 3.4.11.2). Catalysed by leucyl aminopeptidase: LA02_1376, LA02_1780; aminopeptidase N: pepN (LA02_439).
Glutathione + L-Amino acid => (5-L-Glutamyl)-L-amino acid + Cys-Gly. Glutathione + L-Amino acid <=> Cys-Gly + (5-L-Glutamyl)-L-amino acid (R01262, EC 2.3.2.2). Catalysed by gamma-glutamyltranspeptidase / glutathione hydrolase: ggt.
R-S-Glutathione => R-S-Cysteinylglycine + L-Glutamate. R-S-Glutathione + H2O <=> R-S-Cysteinylglycine + L-Glutamate (R03916, EC 2.3.2.2). Catalysed by gamma-glutamyltranspeptidase / glutathione hydrolase: ggt.
R-S-Cysteinylglycine => S-Substituted L-cysteine + Glycine. R-S-Cysteinylglycine + H2O <=> S-Substituted L-cysteine + Glycine (R04951, EC 3.4.11.1, 3.4.11.2). Catalysed by leucyl aminopeptidase: LA02_1376, LA02_1780; aminopeptidase N: pepN.
NADP+ => NADPH. Isocitrate + NADP+ <=> 2-Oxoglutarate + CO2 + NADPH + H+ (R00267, EC 1.1.1.42). Catalysed by isocitrate dehydrogenase: LA02_859.

Compounds on the reference map, across all species
NADPH; NADP+; Acetyl-CoA; L-Glutamate; Glycine; Glutathione; Ascorbate; L-Ornithine; L-Cysteine; Glutathione disulfide; Putrescine; L-Amino acid; Spermidine; gamma-L-Glutamyl-L-cysteine; Spermine; RX; Cys-Gly; Cadaverine; 5-Oxoproline; Trypanothione; R-S-Glutathione; Trypanothione disulfide; Bis-gamma-glutamylcystine; (5-L-Glutamyl)-L-amino acid; Dehydroascorbate; S-Substituted L-cysteine; S-Substituted N-acetyl-L-cysteine; R-S-Cysteinylglycine; Glutathionylspermidine; Glutathionylspermine; Bis(glutathionyl)spermine; Bis(glutathionyl)spermine disulfide; Aminopropylcadaverine; Glutathionylaminopropylcadaverine; Homotrypanothione; Homotrypanothione disulfide; Tryparedoxin; Tryparedoxin disulfide

Modules complete in this genome
Glutathione biosynthesis, glutamate => glutathione (M00118)

Related pathways
Arginine biosynthesis; Alanine, aspartate and glutamate metabolism; Cysteine and methionine metabolism; Taurine and hypotaurine metabolism; Cyanoamino acid metabolism
